AGORA2 Campylobacter jejuni subsp jejuni CG8421: Vitamin B2 metabolism
Organism: Campylobacter jejuni subsp jejuni CG8421
11 reactions and 9 genes.

reaction | equation | compartment | EC | gene rule | PMID
DB4PS: 3,4-Dihydroxy-2-butanone-4-phosphate synthase | D-ribulose 5-phosphate(2-) -> 3,4-dihydroxy-2-butanone 4-phosphate + Formate + H+ | cytosol | 4.1.99.12 | 478547.3.131_6.peg | -
RBFSa: riboflavin synthase | 4-(1-D-Ribitylamino)-5-aminouracil + 3,4-dihydroxy-2-butanone 4-phosphate -> 6,7-Dimethyl-8-(1-D-ribityl)lumazine + 2 H2O + phosphate | cytosol | 2.5.1.9 | 478547.3.759_8.peg | -
RBFSb: riboflavin synthase | 2 6,7-Dimethyl-8-(1-D-ribityl)lumazine -> 4-(1-D-Ribitylamino)-5-aminouracil + Riboflavin | cytosol | 2.5.1.9 | 478547.3.1061_10.peg | -
RBFK: Riboflavin Kinase | ATP + Riboflavin -> ADP + FMN + H+ | cytosol | 2.7.1.26 | 478547.3.149_17_19.peg | -
FMNAT: FMN Adenylyltransferase | ATP + FMN + H+ -> FAD + Diphosphate | cytosol | 2.7.7.2 | 478547.3.149_17_19.peg | -
DHPPDA2: diaminohydroxyphosphoribosylaminopryrimidine deaminase (25drapp) | 2,5-Diamino-6-(ribosylamino)-4-(3H)-pyrimidinone 5-phosphate + H2O + H+ -> 5-Amino-6-(5-phosphoribosylamino)uracil + Ammonium | cytosol | 3.5.4.26 | 478547.3.375_2_5.peg | -
APRAUR: 5-amino-6-(5-phosphoribosylamino)uracil reductase | 5-Amino-6-(5-phosphoribosylamino)uracil + H+ + NADPH -> 5-Amino-6-(5-phosphoribitylamino)uracil + NADP+ | cytosol | 1.1.1.193 | 478547.3.375_2_5.peg | -
PMDPHT: pyrimidine phosphatase | 5-Amino-6-(5-phosphoribitylamino)uracil + H2O -> 4-(1-D-Ribitylamino)-5-aminouracil + phosphate | cytosol | 3.1.3.- | - | -
GTPCII: GTP cyclohydrolase II | GTP + 3 H2O -> 2,5-Diamino-6-hydroxy-4-(5-phosphoribosylamino)-pyrimidine + Formate + 2 H+ + Diphosphate | cytosol | 3.5.4.25 | 478547.3."131_6.peg or 478547.3.1655".peg | -
DHPPDA: diaminohydroxyphosphoribosylaminopyrimidine deaminase | 2,5-Diamino-6-hydroxy-4-(5-phosphoribosylamino)-pyrimidine + H2O + H+ -> 5-Amino-6-(5-phosphoribosylamino)uracil + Ammonium | cytosol | 3.5.4.26 | CJ8421_RS08030 and CJ8421_RS08030 | -
GTPDPK: GTP diphosphokinase | ATP + GTP -> AMP + Guanosine 3-diphosphate 5-triphosphate + H+ | cytosol | 2.7.6.5 | CJ8421_RS06320 | -